One subsystem of Lactobacillus acidophilus DSM 9126 (Tjmoutinho/Lactobacillus), a genome-scale metabolic model of Lactobacillus acidophilus DSM 9126: 7 reactions and 2 genes.
The model file names no subsystems; reactions are grouped by the subsystem or pathway that their identifiers have in BiGG, VMH, KEGG or MetaCyc, so a group may be only a fragment of its pathway.

- 2-Oxoglutarate + L-Tyrosine <=> L-Glutamate + p-hydroxyphenylpyruvate in the cytosol. L-Tyrosine:2-oxoglutarate aminotransferase (EC 2.6.1.1, 2.6.1.5, 2.6.1.57), encoded by 1226676_._3_._peg_._366 or 1226676_._3_._peg_._367.
- S-Adenosyl-L-methionine + 2-Octaprenyl-6-hydroxyphenol => S-Adenosyl-homocysteine + H+ + 2-Octaprenyl-6-methoxyphenol in the cytosol. S-adenosyl-L-methionine:3-(all-trans-octaprenyl)benzene-1,2-diol 2-O-methyltransferase (EC 2.1.1.222), no gene assigned.
- 4-Hydroxybenzoate + Farnesylfarnesylgeraniol => PPi + H+ + 3-Octaprenyl-4-hydroxybenzoate in the cytosol. all-trans-octaprenyl-diphosphate:4-hydroxybenzoate 3-octaprenyltransferase (EC 2.5.1.-, 2.5.1.39), no gene assigned.
- H+ + 3-Octaprenyl-4-hydroxybenzoate => CO2 + 2-Octaprenylphenol in the cytosol. 3-octaprenyl-4-hydroxybenzoate carboxy-lyase (EC 4.1.1.-), no gene assigned.
- S-Adenosyl-L-methionine + 2-Octaprenyl-6-methoxy-1,4-benzoquinone => S-Adenosyl-homocysteine + H+ + 2-Octaprenyl-3-methyl-6-methoxy-1,4-benzoquinone in the cytosol. rxn03397_c (EC 2.1.1.201), no gene assigned.
- NADPH + O2 + H+ + 2-Octaprenyl-3-methyl-6-methoxy-1,4-benzoquinone => H2O + NADP + 2-Octaprenyl-3-methyl-5-hydroxy-6-methoxy-1,4-benzoquinone in the cytosol. 2-Octaprenyl-3-methyl-6-methoxy-1,4-benzoquinone ,NADPH2:oxygen oxidoreductase (EC 1.14.13.-), no gene assigned.
- S-Adenosyl-L-methionine + 2-Octaprenyl-3-methyl-5-hydroxy-6-methoxy-1,4-benzoquinone => S-Adenosyl-homocysteine + H+ + Ubiquinone-8 in the cytosol. 3-demethylubiquinone-9 3-o-methyltransferase (EC 2.1.1.64), no gene assigned.

Subsystem: Ubiquinone and other terpenoid-quinone biosynthesis